Cell Wall/Membrane/Envelope Metabolism in an organism or community that the file does not name
Subsystem of SRR9220657.asm1 (Gibbons-Lab/2021_microbiome_course_data), a genome-scale metabolic model of an organism or community that the file does not name. It holds 3 reactions and 3 genes.
The model file names no subsystems; reactions are grouped by the subsystem or pathway that their identifiers have in BiGG, VMH, KEGG or MetaCyc, so a group may be only a fragment of its pathway.

reaction | equation | compartment | EC | gene rule | PMID
MI1PP_1: Myo-inositol 1-phosphatase | H2O + 1D-myo-Inositol 1-phosphate → Myo-Inositol + Phosphate | cytosol | - | k141_0_85 | -
UAGDP_1: UDP-N-acetylglucosamine diphosphorylase | N-Acetyl-D-glucosamine 1-phosphate + UTP + H+ → Diphosphate + UDP-N-acetyl-D-glucosamine | cytosol | - | k141_89_65 | -
UAGCVT_1: UDP-N-acetylglucosamine 1-carboxyvinyltransferase | Phosphoenolpyruvate + UDP-N-acetyl-D-glucosamine → Phosphate + UDP-N-acetyl-3-O-(1-carboxyvinyl)-D-glucosamine | cytosol | - | k141_100_172 | -